AGORA2 Pseudomonas monteilii NBRC 103158: Folate metabolism
Organism: Pseudomonas monteilii NBRC 103158
24 reactions and 26 genes.
Reactions are grouped by the subsystem they have in other AGORA2 strains.

- chorismate + L-glutamine -> 4-amino-4-deoxychorismate + L-glutamate in the cytoplasm. 4-amino-4-deoxychorismate synthase (EC 2.6.1.85), encoded by g.242449.CDS.1172 or g.242449.CDS.1411 or g.242449.CDS.2441 or g.242449.CDS.2441 or g.242449.CDS.4780.
- 4-amino-4-deoxychorismate -> 4-Aminobenzoate + H+ + Pyruvate in the cytoplasm. 4-aminobenzoate synthase (EC 4.1.3.38), encoded by g.242449.CDS.2974.
- 2-Amino-4-hydroxy-6-hydroxymethyl-7,8-dihydropteridine + 4-Aminobenzoate -> Dihydropteroate + H2O in the cytoplasm. dihydropteroate synthase (EC 2.5.1.15), encoded by g.242449.CDS.4447.
- ATP + Dihydropteroate + L-glutamate -> ADP + 7,8-Dihydrofolate + H+ + phosphate in the cytoplasm. dihydrofolate synthase (EC 6.3.2.12), encoded by g.242449.CDS.3357 and g.242449.CDS.3357.
- 7,8-Dihydrofolate + NADP+ <-> Folate + NADPH in the cytoplasm. dihydrofolate reductase (EC 1.5.1.3), encoded by g.242449.CDS.821 or g.242449.CDS.820.
- 7,8-Dihydrofolate + H+ + NADPH <-> NADP+ + 5,6,7,8-Tetrahydrofolate in the cytoplasm. Dihydrofolate Reductase (EC 1.5.1.3), encoded by g.242449.CDS.821 or g.242449.CDS.820.
- ATP + L-glutamate + 5,6,7,8-Tetrahydrofolate -> ADP + H+ + phosphate + Tetrahydrofolyl-[Glu](2) in the cytoplasm. TetrahydrofolateL-glutamate gamma-ligase (ADP-forming) (EC 6.3.2.17), encoded by g.242449.CDS.3357 and g.242449.CDS.3357.
- 5-Formiminotetrahydrofolate + L-glutamate <-> N-Formimidoyl-L-glutamate + H+ + 5,6,7,8-Tetrahydrofolate in the cytoplasm. Glutamate formiminotransferase (EC 2.1.2.5) @ Glutamate formyltransferase, encoded by g.242449.CDS.4307.
- Glycine + NAD+ + 5,6,7,8-Tetrahydrofolate -> CO2 + 5,10-Methylenetetrahydrofolate + NADH + Ammonium in the cytoplasm. Glycine Cleavage System (EC 2.1.2.10), encoded by g.242449.CDS.1346.
- 5-Methyltetrahydrofolate + NADP+ <-> 2 H+ + 5,10-Methylenetetrahydrofolate + NADPH in the cytoplasm. methylenetetrahydrofolate reductase NADPH2 (EC 1.5.1.20), encoded by g.242449.CDS.5654 or g.242449.CDS.634.
- 5,10-Methylenetetrahydrofolate + NADP+ <-> 5,10-Methenyltetrahydrofolate + NADPH in the cytoplasm. Methylenetetrahydrofolate Dehydrogenase (NADP) (EC 1.5.1.5), encoded by (g.242449.CDS.4392 or g.242449.CDS.5353) and (g.242449.CDS.5353 or g.242449.CDS.4392).
- 5-formyltetrahydrofolate(2-) + H+ <-> H2O + 5,10-Methenyltetrahydrofolate in the cytoplasm. aminomethyltransferase, encoded by g.242449.CDS.1346.
- H2O + 5,10-Methenyltetrahydrofolate <-> 10-Formyltetrahydrofolate + H+ in the cytoplasm. Methenyltetrahydrofolate Cyclohydrolase (EC 3.5.4.9), encoded by (g.242449.CDS.5353 or g.242449.CDS.4392) and (g.242449.CDS.5353 or g.242449.CDS.4392).
- 10-Formyltetrahydrofolate + ATP + 4 L-glutamate -> 10-formyltetrahydrofolate-[Glu](5) + ADP + 3 H2O + H+ + phosphate in the cytoplasm. Folylpolyglutamate Synthetase (10Fthf) (EC 6.3.2.17), encoded by g.242449.CDS.3357 and g.242449.CDS.3357.
- 10-Formyltetrahydrofolate + H2O -> Formate + H+ + 5,6,7,8-Tetrahydrofolate in the cytoplasm. formyltetrahydrofolate deformylase (EC 3.5.1.10), encoded by g.242449.CDS.683 or g.242449.CDS.2329 or g.242449.CDS.5377.
- 2-Amino-4-hydroxy-6-hydroxymethyl-7,8-dihydropteridine diphosphate + 4-Aminobenzoate -> Dihydropteroate + Diphosphate in the cytoplasm. dihydropteroate synthase (EC 2.5.1.15), encoded by g.242449.CDS.4447.
- 7,8-dihydroneopterin 3-triphosphate(4-) + 3 H2O -> Dihydroneopterin + 2 H+ + 3 phosphate in the cytoplasm. alkaline phosphatase (Dihydroneopterin) (EC 3.1.3.1), encoded by g.242449.CDS.5725.
- Dihydroneopterin -> 2-Amino-4-hydroxy-6-hydroxymethyl-7,8-dihydropteridine + glycolaldehyde in the cytoplasm. dihydroneopterin aldolase (EC 4.1.2.25), encoded by g.242449.CDS.2843.
- 2-Amino-4-hydroxy-6-hydroxymethyl-7,8-dihydropteridine + ATP -> 2-Amino-4-hydroxy-6-hydroxymethyl-7,8-dihydropteridine diphosphate + AMP + H+ in the cytoplasm. 2-amino-4-hydroxy-6-hydroxymethyldihydropteridine diphosphokinase (EC 2.7.6.3), encoded by g.242449.CDS.2911 or g.242449.CDS.4373.
- 5-formyltetrahydrofolate(2-) + ATP -> ADP + 5,10-Methenyltetrahydrofolate + phosphate in the cytoplasm. 5-Formethyltetrahydrofolate Cyclo-Ligase (EC 6.3.3.2), encoded by g.242449.CDS.784.
- GTP + H2O -> Formamidopyrimidine nucleoside triphosphate in the cytoplasm. GTP 7, 8-8, 9-Dihydrolase (EC 3.5.4.16), encoded by g.242449.CDS.1789 or g.242449.CDS.3094 or g.242449.CDS.3535.
- Formamidopyrimidine nucleoside triphosphate + H2O -> 2,5-Diaminopyrimidine nucleoside triphosphate + Formate + H+ in the cytoplasm. Formamidopyrimidine Nucleoside Triphosphate 7, 8-8, 9-Dihydrolase (EC 3.5.4.16), encoded by g.242449.CDS.3094 or g.242449.CDS.1789 or g.242449.CDS.3535.
- 2,5-Diaminopyrimidine nucleoside triphosphate -> 2,5-Diamino-6-(5-triphosphoryl-3,4-trihydroxy-2-oxopentyl)- amino-4-oxopyrimidine in the cytoplasm. GTP 7, 8-8, 9-Dihydrolase (EC 3.5.4.16), encoded by g.242449.CDS.3094 or g.242449.CDS.1789 or g.242449.CDS.3535.
- 7,8-dihydroneopterin 3-triphosphate(4-) + H2O -> 2,5-Diamino-6-(5-triphosphoryl-3,4-trihydroxy-2-oxopentyl)- amino-4-oxopyrimidine in the cytoplasm. 2-Amino-4-Hydroxy-6- (Erythro-1, 2, 3-Trihydroxypropyl) Dihydropteridine Triphosphate 7, 8-8, 9-Dihydrolase (EC 3.5.4.16), encoded by g.242449.CDS.1789 or g.242449.CDS.3094 or g.242449.CDS.3535.

Genes: g.242449.CDS.2974, g.242449.CDS.1172, g.242449.CDS.1411, g.242449.CDS.2441, g.242449.CDS.4780, g.242449.CDS.5725, g.242449.CDS.821, g.242449.CDS.820, g.242449.CDS.3357, g.242449.CDS.2843, g.242449.CDS.4447, g.242449.CDS.1346, g.242449.CDS.784, g.242449.CDS.683, g.242449.CDS.2329, g.242449.CDS.5377, g.242449.CDS.4307, g.242449.CDS.2911, g.242449.CDS.4373, g.242449.CDS.5654, g.242449.CDS.634, g.242449.CDS.5353, g.242449.CDS.4392, g.242449.CDS.1789, g.242449.CDS.3094, g.242449.CDS.3535